# Cardiolipin Biosynthesis CL(i-12:0/i-24:0/a-25:0/i-21:0) (SMP0054719, PW055627)

Organism: Homo sapiens
Category: Disease

## Description
Cardiolipin (CL) is an important component of the inner mitochondrial membrane where it constitutes about 20% of the total lipid composition. It is essential for the optimal function of numerous enzymes that are involved in mitochondrial energy metabolism. (Wikipedia) Cardiolipin biosynthesis occurs mainly in the mitochondria, but there also exists an alternative synthesis route for CDP-diacylglycerol that takes place in the endoplasmic reticulum. This second route may supplement this pathway. All membrane-localized enzymes are coloured dark green in the image. First, dihydroxyacetone phosphate (or glycerone phosphate) from glycolysis is used by the cytosolic enzyme glycerol-3-phosphate dehydrogenase [NAD(+)] to synthesize sn-glycerol 3-phosphate. Second, the mitochondrial outer membrane enzyme glycerol-3-phosphate acyltransferase esterifies an acyl-group to the sn-1 position of sn-glycerol 3-phosphate to form 1-acyl-sn-glycerol 3-phosphate (lysophosphatidic acid or LPA). Third, the enzyme 1-acyl-sn-glycerol-3-phosphate acyltransferase converts LPA into phosphatidic acid (PA or 1,2-diacyl-sn-glycerol 3-phosphate) by esterifying an acyl-group to the sn-2 position of the glycerol backbone. PA is then transferred to the inner mitochondrial membrane to continue cardiolipin synthesis. Fourth, magnesium-dependent phosphatidate cytidylyltransferase catalyzes the conversion of PA into CDP-diacylglycerol. Fifth, CDP-diacylglycerol--glycerol-3-phosphate 3-phosphatidyltransferase synthesizes phosphatidylglycerophosphate (PGP). Sixth, phosphatidylglycerophosphatase and protein-tyrosine phosphatase dephosphorylates PGP to form phosphatidylglycerol (PG). Last, cardiolipin synthase catalyzes the synthesis of cardiolipin by transferring a phosphatidyl group from a second CDP-diacylglycerol to PG. It requires a divalent metal cation cofactor. Newly synthesized cardiolipins undergo remodeling, a process carried out by the enzyme tafazzin. A mutated tafazzin gene disrupts this post-synthetic remodeling and causes Barth syndrome (BTHS), an X-linked human disease (PMID: 16973164). BTHS patients seem to lack acyl specificity and consequently, many potential cardiolipin species can exist (PMID: 16226238).

## Proteins
Phosphatidate cytidylyltransferase 2 (CDS2, O95674); Cardiolipin synthase (CRLS1, Q9UJA2); CDP-diacylglycerol--glycerol-3-phosphate 3-phosphatidyltransferase, mitochondrial (PGS1, Q32NB8); Glycerol-3-phosphate acyltransferase 1, mitochondrial (GPAM, Q9HCL2); Glycerol-3-phosphate dehydrogenase [NAD(+)], cytoplasmic (GPD1, P21695); Phosphatidylglycerophosphatase and protein-tyrosine phosphatase 1 (PTPMT1, Q8WUK0); 1-acyl-sn-glycerol-3-phosphate acyltransferase epsilon (AGPAT5, Q9NUQ2)

## Metabolites
CDP-DG(a-25:0/i-21:0); CDP-DG(i-12:0/i-24:0); CL(i-12:0/i-24:0/a-25:0/i-21:0); Coenzyme A; Cytidine monophosphate; Cytidine triphosphate; Dihydroxyacetone phosphate; Glycerol 3-phosphate; Hydrogen Ion; Isododecanoyl-CoA; Isotetracosanoyl-CoA; LPA(i-12:0/0:0); NAD; NADH; PA(i-12:0/i-24:0); PG(i-12:0/i-24:0); PGP(i-12:0/i-24:0); Phosphate; Pyrophosphate; Water

## Reactions
1. NADH + Dihydroxyacetone phosphate + Hydrogen Ion => NAD + Glycerol 3-phosphate; catalyst: Glycerol-3-phosphate dehydrogenase [NAD(+)], cytoplasmic (GPD1)
2. Isododecanoyl-CoA + Glycerol 3-phosphate => Coenzyme A + LPA(i-12:0/0:0); catalyst: Glycerol-3-phosphate acyltransferase 1, mitochondrial (GPAM)
3. LPA(i-12:0/0:0) + Isotetracosanoyl-CoA => Coenzyme A + PA(i-12:0/i-24:0); catalyst: 1-acyl-sn-glycerol-3-phosphate acyltransferase epsilon (AGPAT5)
4. PA(i-12:0/i-24:0) + Cytidine triphosphate => CDP-DG(i-12:0/i-24:0) + Pyrophosphate; catalyst: Phosphatidate cytidylyltransferase 2 (CDS2); EC 2.7.7.41
5. CDP-DG(i-12:0/i-24:0) + Glycerol 3-phosphate => Cytidine monophosphate + PGP(i-12:0/i-24:0); catalyst: CDP-diacylglycerol--glycerol-3-phosphate 3-phosphatidyltransferase, mitochondrial (PGS1); EC 2.7.8.5
6. Water + PGP(i-12:0/i-24:0) => PG(i-12:0/i-24:0) + Phosphate; catalyst: Phosphatidylglycerophosphatase and protein-tyrosine phosphatase 1 (PTPMT1)
7. PG(i-12:0/i-24:0) + CDP-DG(a-25:0/i-21:0) => Cytidine monophosphate + CL(i-12:0/i-24:0/a-25:0/i-21:0); catalyst: Cardiolipin synthase (CRLS1)

## Linked pathways
Glycolysis via Dihydroxyacetone phosphate

## References
PMID 16678169, PMID 21173190, PMID 22409430, PMID 18238778, PMID 16460752, PMID 24549054, PMID 7772607, PMID 14702039, PMID 17974005